Fructose and mannose metabolism in Chlamydia trachomatis A/363
Subsystem of Path2Models BMID000000142712, a genome-scale metabolic model of Chlamydia trachomatis A/363. It holds 6 reactions and 7 genes.
The model assigns no subsystems; reactions are grouped by the KEGG pathway of their KEGG reaction, so a group may be only a fragment of its pathway. Arrows are two-way because the pipeline did not curate directions.

reaction | equation | compartment | EC | gene rule | PMID
ATP:D-fructose-6-phosphate 1-phosphotransferase | H(+) + D-fructofuranose 1,6-bisphosphate(4-) + ADP <-> ATP + beta-D-fructofuranose 6-phosphate(2-) | intracellular | 2.7.1.11 | A363_00218 | -
diphosphate:D-fructose-6-phosphate 1-phosphotransferase | H(+) + D-fructofuranose 1,6-bisphosphate(4-) + phosphate <-> diphosphate(3-) + beta-D-fructofuranose 6-phosphate(2-) | intracellular | 2.7.1.90 | A363_00220 or A363_00218 or MetaCyc_GJU4_214_MONOMER or MetaCyc_GJU4_216_MONOMER | -
D-Fructose-1,6-bisphosphate 1-phosphohydrolase | H2O + D-fructofuranose 1,6-bisphosphate(4-) <-> beta-D-fructofuranose 6-phosphate(2-) + phosphate | intracellular | 3.1.3.11 | A363_00218 | -
D-fructose-1,6-bisphosphate D-glyceraldehyde-3-phosphate-lyase (glycerone-phosphate-forming) | D-fructofuranose 1,6-bisphosphate(4-) <-> D-glyceraldehyde 3-phosphate + glycerone phosphate | intracellular | 4.1.2.13 | MetaCyc_GJU4_226_MONOMER | -
D-glyceraldehyde-3-phosphate aldose-ketose-isomerase | glycerone phosphate <-> D-glyceraldehyde 3-phosphate | intracellular | 5.3.1.1 | A363_00349 or MetaCyc_GJU4_346_MONOMER | -
D-Fructose 1-phosphate D-glyceraldehyde-3-phosphate-lyase | D-glyceraldehyde + glycerone phosphate <-> D-fructofuranose 1-phosphate(2-) | intracellular | 4.1.2.13 | MetaCyc_GJU4_226_MONOMER | -